One subsystem of KBase model GCF_000226565.1, a genome-scale metabolic model of Brumicola nitratireducens FR1064: 7 reactions and 5 genes.
The model file names no subsystems; reactions are grouped by the subsystem or pathway that their identifiers have in BiGG, VMH, KEGG or MetaCyc, so a group may be only a fragment of its pathway.

- NADP + 5-Methyltetrahydrofolate <=> NADPH + H+ + 5-10-Methylenetetrahydrofolate in the cytosol. 5-methyltetrahydrofolate:NADP+ oxidoreductase (EC 1.5.1.20), encoded by GNIT_RS02580.
- NADP + 5-10-Methylenetetrahydrofolate <=> NADPH + 5-10-Methenyltetrahydrofolate in the cytosol. 5,10-methylenetetrahydrofolate:NADP+ oxidoreductase (EC 1.5.1.5), encoded by GNIT_RS04955.
- H2O + 5-10-Methenyltetrahydrofolate <=> H+ + 10-Formyltetrahydrofolate in the cytosol. 5,10-Methenyltetrahydrofolate 5-hydrolase(decyclizing) (EC 3.5.4.9), encoded by GNIT_RS04955.
- NAD + 5-Methyltetrahydrofolate <=> NADH + H+ + 5-10-Methylenetetrahydrofolate in the cytosol. 5-methyltetrahydrofolate:NAD+ oxidoreductase (EC 1.5.1.20), encoded by GNIT_RS02580.
- ATP + 5-Formyltetrahydrofolate => ADP + Phosphate + 5-10-Methenyltetrahydrofolate in the cytosol. 5-Formyltetrahydrofolate cyclo-ligase (ADP-forming) (EC 6.3.3.2), encoded by GNIT_RS12650.
- NADP + Tetrahydrofolate <=> NADPH + H+ + Dihydrofolate in the cytosol. 5,6,7,8-Tetrahydrofolate:NADP+ oxidoreductase (EC 1.5.1.3), encoded by GNIT_RS14580 or GNIT_RS13890.
- NADP + Dihydrofolate <=> NADPH + H+ + Folate in the cytosol. Dihydrofolate:NADP+ oxidoreductase (EC 1.5.1.3), encoded by GNIT_RS14580 or GNIT_RS13890.

Genes: GNIT_RS02580, GNIT_RS04955, GNIT_RS12650, GNIT_RS14580, GNIT_RS13890

Subsystem: One carbon pool by folate